Oscillatoria-nigro-viridis (paromita98/RECONSTRUCTION-OF-GENOME-SCALE-METABOLIC-MODEL): L-isoleucine degradation II
Organism: an organism or community that the file does not name
21 reactions and 2 genes.

reaction | equation | compartment | EC | gene rule | PMID
Ethanol:NAD+ oxidoreductase | NAD + Ethanol <-> H+ + NADH + Acetaldehyde | cytosol | 1.1.1.1 | NC_019729_1_6436876_6439458 | -
Glycerol:NAD+ oxidoreductase | NAD + Glycerol <-> H+ + NADH + D-Glyceraldehyde | cytosol | 1.1.1.1 | NC_019729_1_6436876_6439458 | -
L-Leucine:2-oxoglutarate aminotransferase | 2-Oxoglutarate + L-Leucine <-> L-Glutamate + 4MOP | cytosol | 2.6.1.42 | NC_019729_1_4622388_4621483 | -
L-Valine:2-oxoglutarate aminotransferase | 2-Oxoglutarate + L-Valine <-> L-Glutamate + 3-Methyl-2-oxobutanoate | cytosol | 2.6.1.42 | NC_019729_1_4622388_4621483 | -
L-Isoleucine:2-oxoglutarate aminotransferase | 2-Oxoglutarate + L-Isoleucine <-> L-Glutamate + 3MOP | cytosol | 2.6.1.42 | NC_019729_1_4622388_4621483 | -
(3S)-3-Methyl-2-oxopentanoate carboxy-lyase | H+ + 3MOP -> CO2 + 2-Methylbutanal | cytosol | 4.1.1.72 | - | -
Retinol:NAD+ oxidoreductase | NAD + Retinol <-> H+ + NADH + Retinal | cytosol | 1.1.1.1 | NC_019729_1_6436876_6439458 | -
Propane-1,3-diol:NAD+ 1-oxidoreductase | H+ + NADH + Propanal <-> NAD + Optal | cytosol | 1.1.1.1 | NC_019729_1_6436876_6439458 | -
Phenylethylalcohol:NAD+ oxidoreductase | NAD + 2-phenylethanol <-> H+ + NADH + alpha-Tolualdehyde | cytosol | 1.1.1.1 | NC_019729_1_6436876_6439458 | -
4-Hydroxyphenylethanol:NAD+ oxidoreductase | NAD + Tyrosol <-> H+ + NADH + 4-Hydroxyphenylacetaldehyde | cytosol | 1.1.1.1 | NC_019729_1_6436876_6439458 | -
rxn03282 | NAD + 5beta-Cholestane-3alpha,7alpha,26-triol <-> H+ + NADH + 3alpha,7alpha-Dihydroxy-5beta-cholestan-26-al | cytosol | 1.1.1.1 | NC_019729_1_6436876_6439458 | -
3,4-Dihydroxyphenylethyleneglycol:NAD+ oxidoreductase | NAD + 3,4-Dihydroxyphenylethyleneglycol <-> H+ + NADH + 3,4-Dihydroxymandelaldehyde | cytosol | 1.1.1.1 | NC_019729_1_6436876_6439458 | -
3-Methylbutanol:NAD(P) oxidoreductase | NAD + Isoamyl alcohol <-> H+ + NADH + 3-Methylbutanal | cytosol | 1.1.1.1 | NC_019729_1_6436876_6439458 | -
1-hydroxymethylnaphthalene:NAD+ oxidoreductase | NAD + 1-Naphthalenemethanol <-> H+ + NADH + 1-Naphthaldehyde | cytosol | 1.1.1.1 | NC_019729_1_6436876_6439458 | -
(2-naphthyl)methanol:NAD+ oxidoreductase | NAD + (2-Naphthyl)methanol <-> H+ + NADH + 2-Naphthaldehyde | cytosol | 1.1.1.1 | NC_019729_1_6436876_6439458 | -
Trichloroethanol:NAD+ oxidoreductase | H+ + NADH + Chloral hydrate -> H2O + NAD + Trichloroethanol | cytosol | 1.1.1.1 | NC_019729_1_6436876_6439458 | -
alcophosphamide:NAD+ oxidoreductase | H+ + NADH + Aldophosphamide <-> NAD + Alcophosphamide | cytosol | 1.1.1.1 | NC_019729_1_6436876_6439458 | -
2-phenyl-1,3-propanediol monocarbamate:NAD+ oxidoreductase | NAD + 2-Phenyl-1,3-propanediol monocarbamate <-> H+ + NADH + 3-Carbamoyl-2-phenylpropionaldehyde | cytosol | 1.1.1.1 | NC_019729_1_6436876_6439458 | -
4-hydroxy-5-phenyltetrahydro-1,3-oxazin-2-one:NAD+ oxidoreductase | NAD + 4-Hydroxy-5-phenyltetrahydro-1,3-oxazin-2-one <-> H+ + NADH + 5-Phenyl-1,3-oxazinane-2,4-dione | cytosol | 1.1.1.1 | NC_019729_1_6436876_6439458 | -
trans-3-Chloro-2-propene-1-ol:NAD+ oxidoreductase | NAD + trans-3-Chloro-2-propene-1-ol <-> H+ + NADH + 3-Chloroallyl aldehyde | cytosol | 1.1.1.1 | NC_019729_1_6436876_6439458 | -
cis-3-Chloro-2-propene-1-ol:NAD+ oxidoreductase | NAD + cis-3-Chloro-2-propene-1-ol <-> H+ + NADH + cis-3-Chloroallyl aldehyde | cytosol | 1.1.1.1 | NC_019729_1_6436876_6439458 | -

Genes: NC_019729_1_6436876_6439458, NC_019729_1_4622388_4621483